Valine, leucine and isoleucine biosynthesis - Helicobacter pylori B38
KEGG pathway hpb00290
Organism: Helicobacter pylori B38 (Prokaryotes > Bacteria > Campylobacterota > Helicobacter)
Genes are placed on KEGG's reference pathway by orthology. The organism may not use every step.
Only part of this genome's gene assignments is listed here.
Class: Metabolism > Amino acid metabolism

Valine/isoleucine biosynthesis, pyruvate => valine / 2-oxobutanoate => isoleucine (module M00019, partly present):
1. Pyruvate => (S)-2-Acetolactate. Reaction R00226.
2. (S)-2-Acetolactate <=> 3-Hydroxy-3-methyl-2-oxobutanoic acid (R05071, EC 1.1.1.86). Catalysed by ketol-acid reductoisomerase: ilvC (HELPY_0334).
3. 3-Hydroxy-3-methyl-2-oxobutanoic acid <=> (R)-2,3-Dihydroxy-3-methylbutanoate. (R)-2,3-Dihydroxy-3-methylbutanoate + NADP+ <=> 3-Hydroxy-3-methyl-2-oxobutanoic acid + NADPH + H+ (R04440, EC 1.1.1.86). Catalysed by ketol-acid reductoisomerase: ilvC.
Alternative to steps 2-3: (S)-2-Acetolactate => (R)-2,3-Dihydroxy-3-methylbutanoate. (R)-2,3-Dihydroxy-3-methylbutanoate + NADP+ <=> (S)-2-Acetolactate + NADPH + H+ (R04439, EC 1.1.1.86). Catalysed by ketol-acid reductoisomerase: ilvC.
4. (R)-2,3-Dihydroxy-3-methylbutanoate => 3-Methyl-2-oxobutanoic acid. Reaction R04441.
5. 3-Methyl-2-oxobutanoic acid => L-Valine. L-Valine + 2-Oxoglutarate <=> 3-Methyl-2-oxobutanoic acid + L-Glutamate (R01214, EC 2.6.1.42). Catalysed by branched-chain amino acid aminotransferase: ilvE (HELPY_1440).
6. New starting compound: 2-Oxobutanoate => (S)-2-Aceto-2-hydroxybutanoate. Reaction R08648.
7. (S)-2-Aceto-2-hydroxybutanoate <=> (R)-3-Hydroxy-3-methyl-2-oxopentanoate (R05069, EC 1.1.1.86). Catalysed by ketol-acid reductoisomerase: ilvC.
8. (R)-3-Hydroxy-3-methyl-2-oxopentanoate <=> (R)-2,3-Dihydroxy-3-methylpentanoate. (R)-2,3-Dihydroxy-3-methylpentanoate + NADP+ <=> (R)-3-Hydroxy-3-methyl-2-oxopentanoate + NADPH + H+ (R05068, EC 1.1.1.86). Catalysed by ketol-acid reductoisomerase: ilvC.
9. (R)-2,3-Dihydroxy-3-methylpentanoate => (S)-3-Methyl-2-oxopentanoic acid. Reaction R05070.
10. (S)-3-Methyl-2-oxopentanoic acid => L-Isoleucine. L-Isoleucine + 2-Oxoglutarate <=> (S)-3-Methyl-2-oxopentanoic acid + L-Glutamate (R02199, EC 2.6.1.42). Catalysed by branched-chain amino acid aminotransferase: ilvE.

Further reactions:
L-Leucine <=> 4-Methyl-2-oxopentanoate. L-Leucine + 2-Oxoglutarate <=> 4-Methyl-2-oxopentanoate + L-Glutamate (R01090, EC 2.6.1.42). Catalysed by branched-chain amino acid aminotransferase: ilvE.
